Histidine metabolism in Lactococcus garvieae Lg2
Subsystem of KBase model GCF_000269945.1, a genome-scale metabolic model of Lactococcus garvieae Lg2. It holds 9 reactions.
The model file names no subsystems; reactions are grouped by the subsystem or pathway that their identifiers have in BiGG, VMH, KEGG or MetaCyc, so a group may be only a fragment of its pathway.

reaction | equation | compartment | EC | gene rule | PMID
rxn00789_c0: 1-(5-phospho-D-ribosyl)-ATP:diphosphate phospho-alpha-D-ribosyl-transferase | ATP + PRPP => PPi + H+ + Phosphoribosyl-ATP | cytosol | 2.4.2.17 | - | -
rxn02834_c0: Phosphoribosyl-ATP pyrophosphohydrolase | H2O + Phosphoribosyl-ATP => PPi + 2 H+ + Phosphoribosyl-AMP | cytosol | 3.6.1.31 | - | -
rxn02835_c0: 1-(5-phospho-D-ribosyl)-AMP 1,6-hydrolase | H2O + Phosphoribosyl-AMP => phosphoribosylformiminoaicar-phosphate | cytosol | 3.5.4.19 | - | -
rxn03175_c0: N-(5'-Phospho-D-ribosylformimino)-5-amino-1- (5''-phospho-D-ribosyl)-4-imidazolecarboxamide ketol-isomerase | H+ + phosphoribosylformiminoaicar-phosphate => phosphoribulosylformimino-AICAR-phosphate | cytosol | 5.3.1.16 | - | -
rxn03135_c0: Imidazole-glycerol-3-phosphate synthase | L-Glutamine + phosphoribulosylformimino-AICAR-phosphate => L-Glutamate + 2 H+ + D-erythro-imidazol-glycerol-phosphate + AICAR | cytosol | 2.4.2.-, 4.1.3.-, 4.3.2.10 | - | -
rxn02320_c0: 5-Amino-2-oxopentanoate:2-oxoglutarate aminotransferase | L-Glutamate + imidazole acetol-phosphate => 2-Oxoglutarate + L-histidinol-phosphate | cytosol | 2.6.1.9 | - | -
rxn02160_c0: L-Histidinol-phosphate phosphohydrolase | H2O + L-histidinol-phosphate => Phosphate + L-Histidinol | cytosol | 3.1.3.15 | - | -
rxn00859_c0: L-Histidinol:NAD+ oxidoreductase | H2O + 2 NAD + L-Histidinol => 2 NADH + 3 H+ + L-Histidine | cytosol | 1.1.1.23 | - | -
rxn02473_c0: D-erythro-1-(Imidazol-4-yl)glycerol 3-phosphate hydro-lyase | D-erythro-imidazol-glycerol-phosphate => H2O + imidazole acetol-phosphate | cytosol | 4.2.1.19 | - | -